Glutathione metabolism in an organism or community that the file does not name
Subsystem of Lactobacillus_SEED_model (SystemsBioinformatics/pub-data), a genome-scale metabolic model of an organism or community that the file does not name. It holds 5 reactions and 6 genes.
The model file names no subsystems; reactions are grouped by the subsystem or pathway that their identifiers have in BiGG, VMH, KEGG or MetaCyc, so a group may be only a fragment of its pathway.

reaction | equation | compartment | EC | gene rule | PMID
L cysteinylglycine dipeptidase | H2O + Cys-Gly <-> Glycine + L-Cysteine | cytosol_0 | 3.4.11.1, 3.4.11.2, 3.4.11.23 | NC_004567.2_prot_YP_004888300.1_207 or NC_004567.2_prot_YP_004889423.1_1317 | -
gamma L glutamyl L cysteine glycine ligase ADP forming | ATP + Glycine + gamma-Glutamylcysteine -> H+ + ADP + Phosphate + GSH | cytosol_0 | 6.3.2.3 | NC_004567.2_prot_YP_004890034.1_1921 or NC_004567.2_prot_YP_004890044.1_1931 | -
glutathione hydrogen peroxide oxidoreductase | 2 GSH + H2O2 -> 2 H2O + Oxidized glutathione | cytosol_0 | 1.11.1.9 | NC_004567.2_prot_YP_004888270.1_177 or NC_004567.2_prot_YP_004888270.1_177 | -
Thiosulfate thiol sulfurtransferase | 2 GSH + H2S2O3 <-> H+ + H2S + Sulfite + Oxidized glutathione | cytosol_0 | 2.8.1.3 | NC_004567.2_prot_YP_004889916.1_1804 | -
L glutamate L cysteine gamma ligase ADP forming | ATP + L-Glutamate + L-Cysteine -> H+ + gamma-Glutamylcysteine + ADP + Phosphate | cytosol_0 | 6.3.2.2 | NC_004567.2_prot_YP_004890044.1_1931 or NC_004567.2_prot_YP_004890034.1_1921 | -